TCA cycle VII (acetate-producers) in an organism or community that the file does not name
Subsystem of Model Exported from COBRA Toolbox (sybirg/S12_gem), a genome-scale metabolic model of an organism or community that the file does not name. It holds 8 reactions and 16 genes.

1. fumarase;fumarate hydratase;fumarase C;fumarase A;fumarase B (FUMHYDR-RXN)
   (S)-malate <-> fumarate + H2O  (unknownCompartment1)
   Genes: RPPX_RS04395 or RPPX_RS04625 or RPPX_RS16225

2. malate:quinone oxidoreductase (MALATE-DEHYDROGENASE-ACCEPTOR-RXN)
   ETR-Quinones + (S)-malate -> ETR-Quinols + oxaloacetate  (unknownCompartment1)
   Genes: RPPX_RS02930 or RPPX_RS05400 or RPPX_RS23580

3. citrate synthase (CITSYN-RXN)
   acetyl-CoA + oxaloacetate + H2O -> citrate + CoA + H+  (unknownCompartment1)
   Genes: RPPX_RS01090 or RPPX_RS18890

4. citrate hydro-lyase;citrate dehydratase;citrate hydro-lyase (cis-aconitate-forming);aconitase;aconitate hydratase;Cytoplasmic aconitate hydratase (ACONITATEDEHYDR-RXN)
   citrate <-> cis-aconitate + H2O  (unknownCompartment1)
   Genes: RPPX_RS17900 or RPPX_RS18895 or RPPX_RS18910

5. D-threo-isocitrate hydro-lyase (cis-aconitate-forming);aconitate hydratase;aconitase (ACONITATEHYDR-RXN)
   cis-aconitate + H2O <-> D-threo-isocitrate  (unknownCompartment1)
   Genes: RPPX_RS17900 or RPPX_RS18895 or RPPX_RS18910

6. isocitrate dehydrogenase;NADP-dependent isocitrate dehydrogenase;NADP+-dependent isocitrate dehydrogenase (ISOCITDEH-RXN)
   NADP+ + D-threo-isocitrate <-> 2-oxoglutarate + CO2 + NADPH  (unknownCompartment1)
   Genes: RPPX_RS00390

7. 2-ketoglutarate dehydrogenase;dihydrolipoamide dehydrogenase;2-oxoglutarate dehydrogenase (2OXOGLUTARATEDEH-RXN)
   2-oxoglutarate + CoA + NAD+ -> CO2 + NADH + succinyl-CoA  (unknownCompartment1)
   Genes: RPPX_RS01055 or RPPX_RS01060 or RPPX_RS01065

8. succinyl-CoA:CoA transferase;succinyl-CoA:acetate CoA-transferase;acetyl:succinate CoA-transferase (RXN-8807)
   acetate + succinyl-CoA <-> acetyl-CoA + succinate  (unknownCompartment1)
   Genes: RPPX_RS08595

Genes: RPPX_RS04395, RPPX_RS04625, RPPX_RS16225, RPPX_RS01090, RPPX_RS18890, RPPX_RS17900, RPPX_RS18895, RPPX_RS18910, RPPX_RS08595, RPPX_RS01055, RPPX_RS01060, RPPX_RS01065, RPPX_RS00390, RPPX_RS02930, RPPX_RS05400, RPPX_RS23580